Propanoate metabolism in Clostridium sp. SY8519
Subsystem of 1042156.0 (lanl/friendlyNets), a genome-scale metabolic model of Clostridium sp. SY8519. It holds 7 reactions and 17 genes.
The model file names no subsystems; reactions are grouped by the subsystem or pathway that their identifiers have in BiGG, VMH, KEGG or MetaCyc, so a group may be only a fragment of its pathway.

1. propanoyl-CoA:formate C-propanoyltransferase (rxn04794_c0), EC 2.3.1.-, 2.3.1.54
   CoA + 2-Oxobutyrate ⇌ Propionyl-CoA + Formate  (cytosol)
   Genes: BAK47400.1 or BAK46436.1

2. propanoyl-CoA:phosphate propanoyltransferase (rxn00670_c0), EC 2.3.1.-, 2.3.1.222, 2.3.1.8
   Phosphate + Propionyl-CoA ⇌ Propionyl phosphate + CoA  (cytosol)
   Genes: BAK47083.1 or BAK46051.1

3. glycerone-phosphate phosphate-lyase (methylglyoxal-forming) (rxn00748_c0), EC 4.2.3.3
   Glycerone-phosphate → 2-Oxopropanal + Phosphate  (cytosol)
   Genes: BAK48212.1

4. aldose reductase (methylglyoxal) (rxn01832_c0), EC 1.1.1.-
   NADPH + H+ + 2-Oxopropanal ⇌ Acetol + NADP  (cytosol)
   Genes: BAK47422.1

5. Propane-1,3-diol:NAD+ 1-oxidoreductase (rxn01710_c0), EC 1.1.1.1, 1.1.1.202
   Propanal + NADH + H+ ⇌ Optal + NAD  (cytosol)
   Genes: BAK48399.1 or BAK46294.1 or BAK46575.1 or BAK48536.1 or BAK47221.1

6. Acetoacetyl-CoA:acetate CoA-transferase (rxn00990_c0), EC 2.8.3.-, 2.8.3.8
   Acetate + Acetoacetyl-CoA ⇌ Acetyl-CoA + Acetoacetate  (cytosol)
   Genes: BAK46796.1 or BAK46669.1

7. 2-oxobutanoate:ferredoxin 2-oxidoreductase (CoA-propanoylating) (rxn14178_c0), EC 1.2.7.1, 1.2.7.2
   CoA + 2-Oxobutyrate + 2 Oxidizedferredoxin → CO2 + H+ + Propionyl-CoA + 2 Reducedferredoxin  (cytosol)
   Genes: BAK48011.1 or BAK48014.1 or BAK48012.1 or BAK48013.1

Genes: BAK47400.1, BAK46436.1, BAK48212.1, BAK47083.1, BAK46051.1, BAK47422.1, BAK48399.1, BAK46294.1, BAK46575.1, BAK48536.1, BAK47221.1, BAK46796.1, BAK46669.1, BAK48011.1, BAK48014.1, BAK48012.1, BAK48013.1